Metabolic pathways - Helicobacter pylori oki422 (part 2 of 4)
KEGG pathway hpyf01100
Organism: Helicobacter pylori oki422 (Prokaryotes > Bacteria > Campylobacterota > Helicobacter)
Derived from the reference map by orthology, which does not show that the pathway is active here.

## CMP-KDO biosynthesis, ribulose-5P => CMP-KDO (module M00063, complete in this genome)
Step 4: 3-Deoxy-D-manno-octulosonate <=> CMP-3-deoxy-D-manno-octulosonate. CTP + 3-Deoxy-D-manno-octulosonate <=> Diphosphate + CMP-3-deoxy-D-manno-octulosonate (R03351, EC 2.7.7.38). Catalysed by 3-deoxy-manno-octulosonate cytidylyltransferase (CMP-KDO synthetase): HPOKI422_01455.

## Entner-Doudoroff pathway, glucose-6P => glyceraldehyde-3P + pyruvate (module M00008, complete in this genome)
Step 1: beta-D-Glucose 6-phosphate <=> D-Glucono-1,5-lactone 6-phosphate. beta-D-Glucose 6-phosphate + NADP+ <=> D-Glucono-1,5-lactone 6-phosphate + NADPH + H+ (R02736, EC 1.1.1.363, 1.1.1.49). Catalysed by glucose-6-phosphate 1-dehydrogenase: HPOKI422_05805.
Step 2: D-Glucono-1,5-lactone 6-phosphate <=> 6-Phospho-D-gluconate. D-Glucono-1,5-lactone 6-phosphate + H2O <=> 6-Phospho-D-gluconate (R02035, EC 3.1.1.31). Catalysed by 6-phosphogluconolactonase: HPOKI422_05810.
Step 3: 6-Phospho-D-gluconate <=> 2-Dehydro-3-deoxy-6-phospho-D-gluconate. 6-Phospho-D-gluconate <=> 2-Dehydro-3-deoxy-6-phospho-D-gluconate + H2O (R02036, EC 4.2.1.12). Catalysed by phosphogluconate dehydratase: HPOKI422_05800.
Step 4: 2-Dehydro-3-deoxy-6-phospho-D-gluconate <=> D-Glyceraldehyde 3-phosphate + Pyruvate (R05605, EC 4.1.2.14). Catalysed by 2-dehydro-3-deoxyphosphogluconate aldolase / (4S)-4-hydroxy-2-oxoglutarate aldolase: HPOKI422_05795.

## Thiamine salvage pathway, HMP/HET => TMP (module M00899, complete in this genome)
Step 1: 5-(2-Hydroxyethyl)-4-methylthiazole <=> 4-Methyl-5-(2-phosphooxyethyl)thiazole. ATP + 5-(2-Hydroxyethyl)-4-methylthiazole <=> ADP + 4-Methyl-5-(2-phosphooxyethyl)thiazole (R04448, EC 2.7.1.50). Catalysed by hydroxyethylthiazole kinase: HPOKI422_02775.
Step 2: New starting compound: 4-Amino-5-hydroxymethyl-2-methylpyrimidine <=> 4-Amino-2-methyl-5-(phosphooxymethyl)pyrimidine. ATP + 4-Amino-5-hydroxymethyl-2-methylpyrimidine <=> ADP + 4-Amino-2-methyl-5-(phosphooxymethyl)pyrimidine (R03471, EC 2.7.1.49). Catalysed by hydroxymethylpyrimidine/phosphomethylpyrimidine kinase: HPOKI422_02780.
Step 3: 4-Amino-2-methyl-5-(phosphooxymethyl)pyrimidine <=> 4-Amino-5-hydroxymethyl-2-methylpyrimidine diphosphate. ATP + 4-Amino-2-methyl-5-(phosphooxymethyl)pyrimidine <=> ADP + 4-Amino-5-hydroxymethyl-2-methylpyrimidine diphosphate (R04509, EC 2.7.4.7). Catalysed by hydroxymethylpyrimidine/phosphomethylpyrimidine kinase: HPOKI422_02780.
Step 4: 4-Amino-5-hydroxymethyl-2-methylpyrimidine diphosphate + 4-Methyl-5-(2-phosphooxyethyl)thiazole <=> Thiamin monophosphate. 4-Amino-5-hydroxymethyl-2-methylpyrimidine diphosphate + 4-Methyl-5-(2-phosphooxyethyl)thiazole <=> Diphosphate + Thiamin monophosphate (R03223, EC 2.5.1.3). Catalysed by thiamine-phosphate pyrophosphorylase: HPOKI422_02785.

## ADP-LDmanHep biosynthesis, sedoheptulose-7P => ADP-LDmanHep (module M00064, complete in this genome)
Step 1: Sedoheptulose 7-phosphate <=> D-glycero-beta-D-manno-Heptose 7-phosphate (R05645, EC 5.3.1.28). Catalysed by D-sedoheptulose 7-phosphate isomerase: HPOKI422_02730.
Step 2: D-glycero-beta-D-manno-Heptose 7-phosphate <=> D-glycero-beta-D-manno-Heptose 1,7-bisphosphate. Reaction R05646. No gene is listed for this step.
Step 3: D-glycero-beta-D-manno-Heptose 1,7-bisphosphate <=> D-glycero-beta-D-manno-Heptose 1-phosphate. D-glycero-beta-D-manno-Heptose 1,7-bisphosphate + H2O <=> D-glycero-beta-D-manno-Heptose 1-phosphate + Orthophosphate (R05647, EC 3.1.3.82). Catalysed by D-glycero-D-manno-heptose 1,7-bisphosphate phosphatase: HPOKI422_02715.
Step 4: D-glycero-beta-D-manno-Heptose 1-phosphate <=> ADP-D-glycero-beta-D-manno-heptose. Reaction R05644. No gene is listed for this step.
Step 5: ADP-D-glycero-beta-D-manno-heptose <=> ADP-L-glycero-beta-D-manno-heptose (R05176, EC 5.1.3.20). Catalysed by ADP-L-glycero-D-manno-heptose 6-epimerase: HPOKI422_02720.

## UDP-Glc biosynthesis, Glc => UDP-Glc (module M00549, complete in this genome)
Step 1: alpha-D-Glucose <=> alpha-D-Glucose 6-phosphate. ATP + alpha-D-Glucose <=> ADP + alpha-D-Glucose 6-phosphate (R01786, EC 2.7.1.2). Catalysed by glucokinase: HPOKI422_05815.
Step 2: alpha-D-Glucose 6-phosphate <=> D-Glucose 1-phosphate. D-Glucose 1-phosphate <=> alpha-D-Glucose 6-phosphate (R00959, EC 5.4.2.2). Catalysed by phosphomannomutase / phosphoglucomutase: HPOKI422_06795.
Step 3: D-Glucose 1-phosphate <=> UDP-glucose. UTP + D-Glucose 1-phosphate <=> Diphosphate + UDP-glucose (R00289, EC 2.7.7.9). Catalysed by UTP--glucose-1-phosphate uridylyltransferase: HPOKI422_03785.

## Phosphatidylethanolamine (PE) biosynthesis, PA => PS => PE (module M00093, complete in this genome)
Step 1: Phosphatidate <=> CDP-diacylglycerol. CTP + Phosphatidate <=> Diphosphate + CDP-diacylglycerol (R01799, EC 2.7.7.41). Catalysed by phosphatidate cytidylyltransferase: HPOKI422_01370.
Step 2: CDP-diacylglycerol <=> Phosphatidylserine. CDP-diacylglycerol + L-Serine <=> CMP + Phosphatidylserine (R01800, EC 2.7.8.8). Catalysed by CDP-diacylglycerol---serine O-phosphatidyltransferase: HPOKI422_02170.
Step 3: Phosphatidylserine <=> Phosphatidylethanolamine. Phosphatidylserine <=> Phosphatidylethanolamine + CO2 (R02055, EC 4.1.1.65). Catalysed by phosphatidylserine decarboxylase: HPOKI422_00480.

## Cysteine biosynthesis, serine => cysteine (module M00021, complete in this genome)
Step 1: L-Serine <=> O-Acetyl-L-serine. L-Serine + Acetyl-CoA <=> O-Acetyl-L-serine + CoA (R00586, EC 2.3.1.30). Catalysed by serine O-acetyltransferase: HPOKI422_06435.
Step 2: O-Acetyl-L-serine + Hydrogen sulfide <=> L-Cysteine. O-Acetyl-L-serine + Hydrogen sulfide <=> L-Cysteine + Acetate (R00897, EC 2.5.1.47). Catalysed by cysteine synthase: HPOKI422_00830.

## Proline degradation, proline => glutamate (module M00970, complete in this genome)
Step 1: L-Proline <=> (S)-1-Pyrroline-5-carboxylate. L-Proline + Quinone <=> (S)-1-Pyrroline-5-carboxylate + Hydroquinone (R01253, EC 1.5.5.2). Catalysed by RHH-type transcriptional regulator, proline utilization regulon repressor / proline dehydrogenase / delta 1-pyrroline-5-carboxylate dehydrogenase: HPOKI422_00545.
Step 2: (S)-1-Pyrroline-5-carboxylate <=> L-Glutamate 5-semialdehyde. L-Glutamate 5-semialdehyde <=> (S)-1-Pyrroline-5-carboxylate + H2O (R03314). Non-enzymatic.
Step 3: L-Glutamate 5-semialdehyde <=> L-Glutamate. L-Glutamate 5-semialdehyde + NADP+ + H2O <=> L-Glutamate + NADPH + H+ (R13148, EC 1.2.1.88). Catalysed by RHH-type transcriptional regulator, proline utilization regulon repressor / proline dehydrogenase / delta 1-pyrroline-5-carboxylate dehydrogenase: HPOKI422_00545.

## GDP-L-Fuc biosynthesis, GDP-Man => GDP-L-Fuc (module M01016, complete in this genome)
Step 1: GDP-mannose <=> GDP-4-dehydro-6-deoxy-D-mannose. GDP-mannose <=> GDP-4-dehydro-6-deoxy-D-mannose + H2O (R00888, EC 4.2.1.47). Catalysed by GDPmannose 4,6-dehydratase: HPOKI422_00250.
Step 2: GDP-4-dehydro-6-deoxy-D-mannose <=> GDP-L-fucose. GDP-L-fucose + NADP+ <=> GDP-4-dehydro-6-deoxy-D-mannose + NADPH + H+ (R05692, EC 1.1.1.271). Catalysed by GDP-L-fucose synthase: HPOKI422_00255.

## Citrate cycle (TCA cycle, Krebs cycle) (module M00009, partly present)
Step 1: Acetyl-CoA + Oxaloacetate <=> Citrate. Reaction R00351 (gltA), as in step 1 of module M00010.
Step 2: Citrate <=> Isocitrate. Reaction R01325 (HPOKI422_03120), as in step 2 of module M00010. Then: Reaction R01900 (HPOKI422_03120), as in step 2 of module M00010. Alternatively: Reaction R01324 (HPOKI422_03120), as in step 2 of module M00010.
Step 3: Isocitrate <=> 2-Oxoglutarate. Reaction R01899 (HPOKI422_00170), as in step 3 of module M00010. Then: Reaction R00268 (HPOKI422_00170), as in step 3 of module M00010. Alternatively: Reaction R00267 (HPOKI422_00170), as in step 3 of module M00010.
Step 4: 2-Oxoglutarate + Enzyme N6-(lipoyl)lysine => [Dihydrolipoyllysine-residue succinyltransferase] S-succinyldihydrolipoyllysine. Reaction R00621 then R03316 or R01700. No gene is listed for this step.
Step 5: [Dihydrolipoyllysine-residue succinyltransferase] S-succinyldihydrolipoyllysine => Succinyl-CoA + Enzyme N6-(dihydrolipoyl)lysine. Reaction R02570. No gene is listed for this step.
Step 6: Enzyme N6-(dihydrolipoyl)lysine <=> Enzyme N6-(lipoyl)lysine. Reaction R07618. No gene is listed for this step.
  Alternative to steps 4-5: 2-Oxoglutarate <=> Succinyl-CoA. 2 Reduced ferredoxin + Succinyl-CoA + CO2 + 2 H+ <=> 2 Oxidized ferredoxin + 2-Oxoglutarate + CoA (R01197, EC 1.2.7.11, 1.2.7.3). Catalysed by 2-oxoglutarate/2-oxoacid ferredoxin oxidoreductase subunit alpha: HPOKI422_04065; 2-oxoglutarate/2-oxoacid ferredoxin oxidoreductase subunit beta: HPOKI422_04060; 2-oxoglutarate ferredoxin oxidoreductase subunit delta: HPOKI422_04070; 2-oxoglutarate ferredoxin oxidoreductase subunit gamma: oorC (HPOKI422_04055).
Step 7: Succinyl-CoA <=> Succinate. Reaction R00405 or R00432 or R00727 or R10343. No gene is listed for this step.
Step 8: Succinate <=> Fumarate. Quinone + Succinate <=> Hydroquinone + Fumarate (R02164, EC 1.3.5.1). Catalysed by succinate dehydrogenase flavoprotein subunit: HPOKI422_01250; succinate dehydrogenase iron-sulfur subunit: frdB (HPOKI422_01245); succinate dehydrogenase subunit C: HPOKI422_01255.
Step 9: Fumarate <=> (S)-Malate. (S)-Malate <=> Fumarate + H2O (R01082, EC 4.2.1.2). Catalysed by fumarate hydratase, class II: fumC (HPOKI422_07040).
Step 10: (S)-Malate <=> Oxaloacetate. (S)-Malate + Quinone <=> Oxaloacetate + Hydroquinone (R00361, EC 1.1.5.4). Catalysed by malate dehydrogenase (quinone): HPOKI422_00720.

## Reductive pentose phosphate cycle (Calvin cycle) (module M00165, partly present)
Step 1: CO2 + D-Ribulose 1,5-bisphosphate <=> 3-Phospho-D-glycerate. Reaction R00024. No gene is listed for this step.
Step 2: 3-Phospho-D-glycerate <=> 3-Phospho-D-glyceroyl phosphate. ATP + 3-Phospho-D-glycerate <=> ADP + 3-Phospho-D-glyceroyl phosphate (R01512, EC 2.7.2.3). Catalysed by phosphoglycerate kinase: pgk (HPOKI422_07135).
Step 3: 3-Phospho-D-glyceroyl phosphate <=> D-Glyceraldehyde 3-phosphate. D-Glyceraldehyde 3-phosphate + Orthophosphate + NAD+ <=> 3-Phospho-D-glyceroyl phosphate + NADH + H+ (R01061, EC 1.2.1.12). Catalysed by glyceraldehyde 3-phosphate dehydrogenase (phosphorylating): HPOKI422_04825, HPOKI422_07140.
Step 4: D-Glyceraldehyde 3-phosphate <=> Glycerone phosphate (R01015, EC 5.3.1.1). Catalysed by triosephosphate isomerase (TIM): HPOKI422_01260.
Step 5: D-Glyceraldehyde 3-phosphate + Glycerone phosphate <=> D-Fructose 1,6-bisphosphate. D-Fructose 1,6-bisphosphate <=> Glycerone phosphate + D-Glyceraldehyde 3-phosphate (R01068, EC 4.1.2.13). Catalysed by fructose-bisphosphate aldolase, class II: HPOKI422_01180.
Step 6: D-Fructose 1,6-bisphosphate <=> D-Fructose 6-phosphate. D-Fructose 1,6-bisphosphate + H2O <=> D-Fructose 6-phosphate + Orthophosphate (R00762, EC 3.1.3.11). Catalysed by fructose-1,6-bisphosphatase I: HPOKI422_07895.
Step 7: D-Fructose 6-phosphate + D-Glyceraldehyde 3-phosphate <=> D-Erythrose 4-phosphate + D-Xylulose 5-phosphate. Reaction R01067 (HPOKI422_02085), as in step 1 of module M00007.
Step 8: D-Erythrose 4-phosphate + Glycerone phosphate <=> Sedoheptulose 1,7-bisphosphate. Sedoheptulose 1,7-bisphosphate <=> Glycerone phosphate + D-Erythrose 4-phosphate (R01829, EC 4.1.2.13). Catalysed by fructose-bisphosphate aldolase, class II: HPOKI422_01180.
Step 9: From the product of step 7: D-Erythrose 4-phosphate + D-Fructose 6-phosphate <=> Sedoheptulose 7-phosphate + D-Glyceraldehyde 3-phosphate. Reaction R08575 (HPOKI422_07590), as in step 2 of module M00007.
Step 10: From the product of step 8: Sedoheptulose 1,7-bisphosphate <=> Sedoheptulose 7-phosphate. Reaction R01845. No gene is listed for this step.
Step 11: Sedoheptulose 7-phosphate + D-Glyceraldehyde 3-phosphate <=> D-Ribose 5-phosphate + D-Xylulose 5-phosphate. Reaction R01641 (HPOKI422_02085), as in step 3 of module M00007.
Step 12: D-Ribose 5-phosphate <=> D-Ribulose 5-phosphate. Reaction R01056 (HPOKI422_04145), as in step 5 of module M00007.
Step 13: From the product of step 11: D-Xylulose 5-phosphate <=> D-Ribulose 5-phosphate. Reaction R01529 (HPOKI422_07890), as in step 4 of module M00007.
Step 14: D-Ribulose 5-phosphate <=> D-Ribulose 1,5-bisphosphate. Reaction R01523. No gene is listed for this step.

## Pentose phosphate pathway (Pentose phosphate cycle) (module M00004, partly present)
Step 1: beta-D-Glucose 6-phosphate <=> D-Glucono-1,5-lactone 6-phosphate. Reaction R02736 (HPOKI422_05805), as in step 1 of module M00008. Alternatively: beta-D-Glucose 6-phosphate + NAD+ <=> D-Glucono-1,5-lactone 6-phosphate + NADH + H+ (R10907, EC 1.1.1.363). Catalysed by glucose-6-phosphate 1-dehydrogenase: HPOKI422_05805.
Step 2: D-Glucono-1,5-lactone 6-phosphate <=> 6-Phospho-D-gluconate. Reaction R02035 (HPOKI422_05810), as in step 2 of module M00008.
Step 3: 6-Phospho-D-gluconate <=> D-Ribulose 5-phosphate. Reaction R01528 or R10221. No gene is listed for this step.
Step 4: D-Ribulose 5-phosphate <=> D-Xylulose 5-phosphate. Reaction R01529 (HPOKI422_07890), as in step 4 of module M00007.
Step 5: From the product of step 3: D-Ribulose 5-phosphate <=> D-Ribose 5-phosphate. Reaction R01056 (HPOKI422_04145), as in step 5 of module M00007.
Step 6: D-Ribose 5-phosphate + D-Xylulose 5-phosphate <=> Sedoheptulose 7-phosphate + D-Glyceraldehyde 3-phosphate. Reaction R01641 (HPOKI422_02085), as in step 3 of module M00007.
Step 7: Sedoheptulose 7-phosphate + D-Glyceraldehyde 3-phosphate <=> D-Erythrose 4-phosphate + D-Fructose 6-phosphate. Reaction R08575 (HPOKI422_07590), as in step 2 of module M00007.
Step 8: D-Erythrose 4-phosphate + D-Xylulose 5-phosphate <=> D-Fructose 6-phosphate + D-Glyceraldehyde 3-phosphate. Reaction R01067 (HPOKI422_02085), as in step 1 of module M00007.
Step 9: D-Fructose 6-phosphate <=> alpha-D-Glucose 6-phosphate. alpha-D-Glucose 6-phosphate <=> D-Fructose 6-phosphate (R13199, EC 5.3.1.9). Catalysed by glucose-6-phosphate isomerase: HPOKI422_06175.
Step 10: alpha-D-Glucose 6-phosphate <=> beta-D-Glucose 6-phosphate (R02739, EC 5.3.1.9). Catalysed by glucose-6-phosphate isomerase: HPOKI422_06175.

## Tetrahydrofolate biosynthesis, GTP => THF (module M00126, partly present)
Step 1: GTP <=> Formamidopyrimidine nucleoside triphosphate. Reaction R00428 (HPOKI422_04860, HPOKI422_05050), as in step 1 of module M00988.
Step 2: Formamidopyrimidine nucleoside triphosphate <=> 2,5-Diaminopyrimidine nucleoside triphosphate. Reaction R05046 (HPOKI422_04860, HPOKI422_05050), as in step 2 of module M00988.
Step 3: 2,5-Diaminopyrimidine nucleoside triphosphate <=> 2,5-Diamino-6-(5'-triphosphoryl-3',4'-trihydroxy-2'-oxopentyl)-amino-4-oxopyrimidine. Reaction R05048 (HPOKI422_04860, HPOKI422_05050), as in step 3 of module M00988.
Step 4: 2,5-Diamino-6-(5'-triphosphoryl-3',4'-trihydroxy-2'-oxopentyl)-amino-4-oxopyrimidine <=> 7,8-Dihydroneopterin 3'-triphosphate. Reaction R04639 (HPOKI422_04860, HPOKI422_05050), as in step 4 of module M00988.
Step 5: 7,8-Dihydroneopterin 3'-triphosphate <=> Dihydroneopterin phosphate. Reaction R04638. No gene is listed for this step.
Step 6: Dihydroneopterin phosphate <=> 7,8-Dihydroneopterin. Reaction R04621. No gene is listed for this step.
Step 7: 7,8-Dihydroneopterin <=> 6-(Hydroxymethyl)-7,8-dihydropterin. 7,8-Dihydroneopterin <=> Glycolaldehyde + 6-(Hydroxymethyl)-7,8-dihydropterin (R03504, EC 4.1.2.25). Catalysed by 7,8-dihydroneopterin aldolase/epimerase/oxygenase: HPOKI422_07665.
Step 8: 6-(Hydroxymethyl)-7,8-dihydropterin <=> 6-Hydroxymethyl-7,8-dihydropterin diphosphate. ATP + 6-(Hydroxymethyl)-7,8-dihydropterin <=> AMP + 6-Hydroxymethyl-7,8-dihydropterin diphosphate (R03503, EC 2.7.6.3). Catalysed by 2-amino-4-hydroxy-6-hydroxymethyldihydropteridine diphosphokinase: HPOKI422_02350.
Step 9: From the product of step 7: 6-(Hydroxymethyl)-7,8-dihydropterin <=> Dihydropteroate. 6-(Hydroxymethyl)-7,8-dihydropterin + 4-Aminobenzoate <=> Dihydropteroate + H2O (R03066, EC 2.5.1.15). Catalysed by dihydropteroate synthase: HPOKI422_06565.
Step 10: From the product of step 8: 6-Hydroxymethyl-7,8-dihydropterin diphosphate <=> Dihydropteroate. 6-Hydroxymethyl-7,8-dihydropterin diphosphate + 4-Aminobenzoate <=> Diphosphate + Dihydropteroate (R03067, EC 2.5.1.15). Catalysed by dihydropteroate synthase: HPOKI422_06565.
Step 11: Dihydropteroate <=> Dihydrofolate. ATP + Dihydropteroate + L-Glutamate <=> ADP + Orthophosphate + Dihydrofolate (R02237, EC 6.3.2.12, 6.3.2.17). Catalysed by dihydrofolate synthase / folylpolyglutamate synthase: HPOKI422_07970.
Step 12: Dihydrofolate <=> Tetrahydrofolate. Reaction R00936 or R00939. No gene is listed for this step.

## KDO2-lipid A biosynthesis, Raetz pathway, LpxL-LpxM type (module M00060, partly present)
Step 1: UDP-N-acetyl-alpha-D-glucosamine <=> UDP-3-O-(3-hydroxytetradecanoyl)-N-acetylglucosamine. (3R)-3-Hydroxytetradecanoyl-[acyl-carrier protein] + UDP-N-acetyl-alpha-D-glucosamine <=> Acyl-carrier protein + UDP-3-O-(3-hydroxytetradecanoyl)-N-acetylglucosamine (R04567, EC 2.3.1.129). Catalysed by UDP-N-acetylglucosamine acyltransferase: HPOKI422_00410.
Step 2: UDP-3-O-(3-hydroxytetradecanoyl)-N-acetylglucosamine <=> UDP-3-O-(3-hydroxytetradecanoyl)-D-glucosamine. UDP-3-O-(3-hydroxytetradecanoyl)-N-acetylglucosamine + H2O <=> UDP-3-O-(3-hydroxytetradecanoyl)-D-glucosamine + Acetate (R04587, EC 3.5.1.108). Catalysed by UDP-3-O-[3-hydroxymyristoyl] N-acetylglucosamine deacetylase: HPOKI422_02270.
Step 3: UDP-3-O-(3-hydroxytetradecanoyl)-D-glucosamine <=> UDP-2,3-bis(3-hydroxytetradecanoyl)glucosamine. UDP-3-O-(3-hydroxytetradecanoyl)-D-glucosamine + (3R)-3-Hydroxytetradecanoyl-[acyl-carrier protein] <=> UDP-2,3-bis(3-hydroxytetradecanoyl)glucosamine + Acyl-carrier protein (R04550, EC 2.3.1.191). Catalysed by UDP-3-O-[3-hydroxymyristoyl] glucosamine N-acyltransferase: HPOKI422_01270.
Step 4: UDP-2,3-bis(3-hydroxytetradecanoyl)glucosamine <=> Lipid X. UDP-2,3-bis(3-hydroxytetradecanoyl)glucosamine + H2O <=> UMP + Lipid X (R04549, EC 3.6.1.54). Catalysed by UDP-2,3-diacylglucosamine hydrolase: HPOKI422_05590.
Step 5: UDP-2,3-bis(3-hydroxytetradecanoyl)glucosamine + Lipid X <=> Lipid A disaccharide. UDP-2,3-bis(3-hydroxytetradecanoyl)glucosamine + Lipid X <=> UDP + Lipid A disaccharide (R04606, EC 2.4.1.182). Catalysed by lipid-A-disaccharide synthase: HPOKI422_02680.
Step 6: Lipid A disaccharide <=> 2,3,2'3'-Tetrakis(3-hydroxytetradecanoyl)-D-glucosaminyl-1,6-beta-D-glucosamine 1,4'-bisphosphate. ATP + Lipid A disaccharide <=> ADP + 2,3,2'3'-Tetrakis(3-hydroxytetradecanoyl)-D-glucosaminyl-1,6-beta-D-glucosamine 1,4'-bisphosphate (R04657, EC 2.7.1.130). Catalysed by tetraacyldisaccharide 4'-kinase: HPOKI422_01945.
Step 7: 2,3,2'3'-Tetrakis(3-hydroxytetradecanoyl)-D-glucosaminyl-1,6-beta-D-glucosamine 1,4'-bisphosphate <=> 3-Deoxy-D-manno-octulosonyl-lipid IV(A). 2,3,2'3'-Tetrakis(3-hydroxytetradecanoyl)-D-glucosaminyl-1,6-beta-D-glucosamine 1,4'-bisphosphate + CMP-3-deoxy-D-manno-octulosonate <=> 3-Deoxy-D-manno-octulosonyl-lipid IV(A) + CMP (R04658, EC 2.4.99.12). Catalysed by 3-deoxy-D-manno-octulosonic-acid transferase: HPOKI422_05040.
Step 8: 3-Deoxy-D-manno-octulosonyl-lipid IV(A) <=> KDO2-lipid IVA. 3-Deoxy-D-manno-octulosonyl-lipid IV(A) + CMP-3-deoxy-D-manno-octulosonate <=> KDO2-lipid IVA + CMP (R05074, EC 2.4.99.13). Catalysed by 3-deoxy-D-manno-octulosonic-acid transferase: HPOKI422_05040.
Step 9: KDO2-lipid IVA <=> Lauroyl-KDO2-lipid IV(A). Dodecanoyl-[acyl-carrier protein] + KDO2-lipid IVA <=> Lauroyl-KDO2-lipid IV(A) + Acyl-carrier protein (R05146, EC 2.3.1.241). Catalysed by Kdo2-lipid IVA lauroyltransferase/acyltransferase: HPOKI422_01695.
Step 10: Lauroyl-KDO2-lipid IV(A) <=> KDO2-lipid A. Reaction R05075. No gene is listed for this step.

## Lysine biosynthesis, succinyl-DAP pathway, aspartate => lysine (module M00016, partly present)
Step 1: L-Aspartate <=> 4-Phospho-L-aspartate. Reaction R00480 (HPOKI422_06550), as in step 1 of module M00018.
Step 2: 4-Phospho-L-aspartate <=> L-Aspartate 4-semialdehyde. Reaction R02291 (HPOKI422_06300), as in step 2 of module M00018.
Step 3: L-Aspartate 4-semialdehyde <=> (2S,4S)-4-Hydroxy-2,3,4,5-tetrahydrodipicolinate. L-Aspartate 4-semialdehyde + Pyruvate <=> (2S,4S)-4-Hydroxy-2,3,4,5-tetrahydrodipicolinate + H2O (R10147, EC 4.3.3.7). Catalysed by 4-hydroxy-tetrahydrodipicolinate synthase: HPOKI422_02465.
Step 4: (2S,4S)-4-Hydroxy-2,3,4,5-tetrahydrodipicolinate <=> 2,3,4,5-Tetrahydrodipicolinate. 2,3,4,5-Tetrahydrodipicolinate + NAD+ + H2O <=> (2S,4S)-4-Hydroxy-2,3,4,5-tetrahydrodipicolinate + NADH + H+ (R04198, EC 1.17.1.8). Catalysed by 4-hydroxy-tetrahydrodipicolinate reductase: HPOKI422_04490. Alternatively: 2,3,4,5-Tetrahydrodipicolinate + NADP+ + H2O <=> (2S,4S)-4-Hydroxy-2,3,4,5-tetrahydrodipicolinate + NADPH + H+ (R04199, EC 1.17.1.8). Catalysed by 4-hydroxy-tetrahydrodipicolinate reductase: HPOKI422_04490.
Step 5: 2,3,4,5-Tetrahydrodipicolinate <=> N-Succinyl-2-L-amino-6-oxoheptanedioate. Succinyl-CoA + 2,3,4,5-Tetrahydrodipicolinate + H2O <=> CoA + N-Succinyl-2-L-amino-6-oxoheptanedioate (R04365, EC 2.3.1.117). Catalysed by 2,3,4,5-tetrahydropyridine-2,6-dicarboxylate N-succinyltransferase: HPOKI422_03885.
Step 6: N-Succinyl-2-L-amino-6-oxoheptanedioate <=> N-Succinyl-LL-2,6-diaminoheptanedioate. Reaction R04475. No gene is listed for this step.
Step 7: N-Succinyl-LL-2,6-diaminoheptanedioate <=> LL-2,6-Diaminoheptanedioate. N-Succinyl-LL-2,6-diaminoheptanedioate + H2O <=> Succinate + LL-2,6-Diaminoheptanedioate (R02734, EC 3.5.1.18). Catalysed by succinyl-diaminopimelate desuccinylase: HPOKI422_01355.
Step 8: LL-2,6-Diaminoheptanedioate <=> meso-2,6-Diaminoheptanedioate (R02735, EC 5.1.1.7). Catalysed by diaminopimelate epimerase: HPOKI422_04185.
Step 9: meso-2,6-Diaminoheptanedioate <=> L-Lysine. meso-2,6-Diaminoheptanedioate <=> L-Lysine + CO2 (R00451, EC 4.1.1.20). Catalysed by diaminopimelate decarboxylase: HPOKI422_01745.

## Reductive citrate cycle (Arnon-Buchanan cycle) (module M00173, partly present)
Step 1: Acetyl-CoA <=> Pyruvate. 2 Reduced ferredoxin + Acetyl-CoA + CO2 + 2 H+ <=> 2 Oxidized ferredoxin + Pyruvate + CoA (R01196, EC 1.2.7.1, 1.2.7.11). Catalysed by pyruvate ferredoxin oxidoreductase alpha subunit: porA (HPOKI422_05860); pyruvate ferredoxin oxidoreductase beta subunit: HPOKI422_05865; pyruvate ferredoxin oxidoreductase delta subunit: porD (HPOKI422_05855); pyruvate ferredoxin oxidoreductase gamma subunit: porC (HPOKI422_05850); 2-oxoglutarate/2-oxoacid ferredoxin oxidoreductase subunit alpha: HPOKI422_04065; 2-oxoglutarate/2-oxoacid ferredoxin oxidoreductase subunit beta: HPOKI422_04060. Alternatively: Pyruvate + CoA + Oxidized flavodoxin <=> Acetyl-CoA + CO2 + Reduced flavodoxin (R10866, EC 1.2.8.1). Catalysed by pyruvate synthase (flavodoxin) subunit A: porA; pyruvate synthase (flavodoxin) subunit B: HPOKI422_05865; pyruvate synthase (flavodoxin) subunit C: porC; pyruvate synthase (flavodoxin) subunit D: porD.
Step 2: Pyruvate <=> Phosphoenolpyruvate. ATP + Pyruvate + H2O <=> AMP + Phosphoenolpyruvate + Orthophosphate (R00199, EC 2.7.9.2). Catalysed by pyruvate, water dikinase: HPOKI422_00895.
Step 3: Phosphoenolpyruvate <=> Oxaloacetate. Reaction R00345. No gene is listed for this step.
Step 4: Oxaloacetate <=> (S)-Malate. Reaction R00342. No gene is listed for this step.
Step 5: (S)-Malate <=> Fumarate. Reaction R01082 (fumC), as in step 9 of module M00009.
Step 6: Fumarate <=> Succinate. Reaction R02164 (HPOKI422_01250, frdB, HPOKI422_01255), as in step 8 of module M00009.
Step 7: Succinate <=> Succinyl-CoA. Reaction R00405. No gene is listed for this step.
Step 8: Succinyl-CoA <=> 2-Oxoglutarate. Reaction R01197 (HPOKI422_04065, HPOKI422_04060, HPOKI422_04070, oorC), as in the alternative to steps 4-5 of module M00009.
Step 9: 2-Oxoglutarate <=> Isocitrate. Reaction R00267 (HPOKI422_00170), as in step 3 of module M00010.
Step 10: Isocitrate <=> cis-Aconitate. Reaction R01900 (HPOKI422_03120), as in step 2 of module M00010.
Step 11: cis-Aconitate <=> Citrate. Reaction R01325 (HPOKI422_03120), as in step 2 of module M00010.
Step 12: Citrate <=> (3S)-Citryl-CoA. Reaction R01322. No gene is listed for this step.
Step 13: (3S)-Citryl-CoA <=> Oxaloacetate + Acetyl-CoA. Reaction R00354. No gene is listed for this step.

## Pimeloyl-ACP biosynthesis, BioC-BioH pathway, malonyl-ACP => pimeloyl-ACP (module M00572, partly present)
Step 1: Malonyl-[acyl-carrier protein] <=> Malonyl-[acp] methyl ester. S-Adenosyl-L-methionine + Malonyl-[acyl-carrier protein] <=> S-Adenosyl-L-homocysteine + Malonyl-[acp] methyl ester (R09543, EC 2.1.1.197). Catalysed by malonyl-CoA O-methyltransferase: HPOKI422_06690.
Step 2: Malonyl-[acp] methyl ester <=> 3-Ketoglutaryl-[acp] methyl ester. Malonyl-[acp] methyl ester + Malonyl-[acyl-carrier protein] <=> 3-Ketoglutaryl-[acp] methyl ester + CO2 + Acyl-carrier protein (R10115, EC 2.3.1.179). Catalysed by 3-oxoacyl-[acyl-carrier-protein] synthase II: HPOKI422_04225.
Step 3: 3-Ketoglutaryl-[acp] methyl ester <=> 3-Hydroxyglutaryl-[acp] methyl ester. 3-Ketoglutaryl-[acp] methyl ester + NADPH + H+ <=> 3-Hydroxyglutaryl-[acp] methyl ester + NADP+ (R10116, EC 1.1.1.100). Catalysed by 3-oxoacyl-[acyl-carrier protein] reductase: HPOKI422_04210.
Step 4: 3-Hydroxyglutaryl-[acp] methyl ester <=> Enoylglutaryl-[acp] methyl ester. 3-Hydroxyglutaryl-[acp] methyl ester <=> Enoylglutaryl-[acp] methyl ester + H2O (R10117, EC 4.2.1.59). Catalysed by 3-hydroxyacyl-[acyl-carrier-protein] dehydratase: HPOKI422_00405.
Step 5: Enoylglutaryl-[acp] methyl ester <=> Glutaryl-[acp] methyl ester. Enoylglutaryl-[acp] methyl ester + NADPH + H+ <=> Glutaryl-[acp] methyl ester + NADP+ (R10118, EC 1.3.1.10). Catalysed by enoyl-[acyl-carrier protein] reductase I: HPOKI422_01265.
Step 6: Glutaryl-[acp] methyl ester <=> 3-Ketopimeloyl-[acp] methyl ester. Glutaryl-[acp] methyl ester + Malonyl-[acyl-carrier protein] <=> 3-Ketopimeloyl-[acp] methyl ester + CO2 + Acyl-carrier protein (R10119, EC 2.3.1.179). Catalysed by 3-oxoacyl-[acyl-carrier-protein] synthase II: HPOKI422_04225.
Step 7: 3-Ketopimeloyl-[acp] methyl ester <=> 3-Hydroxypimeloyl-[acp] methyl ester. 3-Ketopimeloyl-[acp] methyl ester + NADPH + H+ <=> 3-Hydroxypimeloyl-[acp] methyl ester + NADP+ (R10120, EC 1.1.1.100). Catalysed by 3-oxoacyl-[acyl-carrier protein] reductase: HPOKI422_04210.
Step 8: 3-Hydroxypimeloyl-[acp] methyl ester <=> Enoylpimeloyl-[acp] methyl ester. 3-Hydroxypimeloyl-[acp] methyl ester <=> Enoylpimeloyl-[acp] methyl ester + H2O (R10121, EC 4.2.1.59). Catalysed by 3-hydroxyacyl-[acyl-carrier-protein] dehydratase: HPOKI422_00405.
Step 9: Enoylpimeloyl-[acp] methyl ester <=> Pimeloyl-[acyl-carrier protein] methyl ester. Enoylpimeloyl-[acp] methyl ester + NADPH + H+ <=> Pimeloyl-[acyl-carrier protein] methyl ester + NADP+ (R10122, EC 1.3.1.10). Catalysed by enoyl-[acyl-carrier protein] reductase I: HPOKI422_01265.
Step 10: Pimeloyl-[acyl-carrier protein] methyl ester <=> Pimeloyl-[acyl-carrier protein]. Reaction R09725. No gene is listed for this step.

## Riboflavin biosynthesis, plants and bacteria, GTP => riboflavin/FMN/FAD (module M00125, partly present)
Step 1: GTP <=> 2,5-Diamino-6-(5-phospho-D-ribosylamino)pyrimidin-4(3H)-one. GTP + 4 H2O <=> Formate + 2,5-Diamino-6-(5-phospho-D-ribosylamino)pyrimidin-4(3H)-one + 2 Orthophosphate (R00425, EC 3.5.4.25). Catalysed by GTP cyclohydrolase II: HPOKI422_03010; 3,4-dihydroxy 2-butanone 4-phosphate synthase / GTP cyclohydrolase II: HPOKI422_03000.
Step 2: 2,5-Diamino-6-(5-phospho-D-ribosylamino)pyrimidin-4(3H)-one <=> 5-Amino-6-(5'-phosphoribosylamino)uracil. 2,5-Diamino-6-(5-phospho-D-ribosylamino)pyrimidin-4(3H)-one + H2O <=> 5-Amino-6-(5'-phosphoribosylamino)uracil + Ammonia (R03459, EC 3.5.4.26). Catalysed by diaminohydroxyphosphoribosylaminopyrimidine deaminase / 5-amino-6-(5-phosphoribosylamino)uracil reductase: HPOKI422_07640.
Step 3: 5-Amino-6-(5'-phosphoribosylamino)uracil <=> 5-Amino-6-(5'-phospho-D-ribitylamino)uracil. 5-Amino-6-(5'-phospho-D-ribitylamino)uracil + NADP+ <=> 5-Amino-6-(5'-phosphoribosylamino)uracil + NADPH + H+ (R03458, EC 1.1.1.193). Catalysed by diaminohydroxyphosphoribosylaminopyrimidine deaminase / 5-amino-6-(5-phosphoribosylamino)uracil reductase: HPOKI422_07640.
Step 4: 5-Amino-6-(5'-phospho-D-ribitylamino)uracil <=> 5-Amino-6-(1-D-ribitylamino)uracil. Reaction R07280. No gene is listed for this step.
Step 5: New starting compound: D-Ribulose 5-phosphate <=> L-3,4-Dihydroxybutan-2-one 4-phosphate. D-Ribulose 5-phosphate <=> L-3,4-Dihydroxybutan-2-one 4-phosphate + Formate (R07281, EC 4.1.99.12). Catalysed by 3,4-dihydroxy 2-butanone 4-phosphate synthase / GTP cyclohydrolase II: HPOKI422_03000.
Step 6: 5-Amino-6-(1-D-ribitylamino)uracil + L-3,4-Dihydroxybutan-2-one 4-phosphate <=> 6,7-Dimethyl-8-(D-ribityl)lumazine. 5-Amino-6-(1-D-ribitylamino)uracil + L-3,4-Dihydroxybutan-2-one 4-phosphate <=> 6,7-Dimethyl-8-(D-ribityl)lumazine + 2 H2O + Orthophosphate (R04457, EC 2.5.1.78). Catalysed by 6,7-dimethyl-8-ribityllumazine synthase: ribH (HPOKI422_00010).
Step 7: 6,7-Dimethyl-8-(D-ribityl)lumazine <=> Riboflavin. 2 6,7-Dimethyl-8-(D-ribityl)lumazine <=> Riboflavin + 5-Amino-6-(1-D-ribitylamino)uracil (R00066, EC 2.5.1.9). Catalysed by riboflavin synthase: HPOKI422_08120.
Step 8: Riboflavin <=> FMN. ATP + Riboflavin <=> ADP + FMN (R00549, EC 2.7.1.26). Catalysed by riboflavin kinase / FMN adenylyltransferase: HPOKI422_02090.
Step 9: FMN <=> FAD. ATP + FMN <=> Diphosphate + FAD (R00161, EC 2.7.7.2). Catalysed by riboflavin kinase / FMN adenylyltransferase: HPOKI422_02090.

## Glycolysis (Embden-Meyerhof pathway), glucose => pyruvate (module M00001, partly present)
Step 1: alpha-D-Glucose <=> alpha-D-Glucose 6-phosphate. Reaction R01786 (HPOKI422_05815), as in step 1 of module M00549.
Step 2: alpha-D-Glucose 6-phosphate <=> D-Fructose 6-phosphate. Reaction R13199 (HPOKI422_06175), as in step 9 of module M00004.
Step 3: D-Fructose 6-phosphate <=> D-Fructose 1,6-bisphosphate. Reaction R00756 or R05805. No gene is listed for this step.
Step 4: D-Fructose 1,6-bisphosphate <=> Glycerone phosphate + D-Glyceraldehyde 3-phosphate. Reaction R01068 (HPOKI422_01180), as in step 5 of module M00165.
Step 5: Glycerone phosphate <=> D-Glyceraldehyde 3-phosphate. Reaction R01015 (HPOKI422_01260), as in step 4 of module M00165.
Step 6: D-Glyceraldehyde 3-phosphate <=> 3-Phospho-D-glyceroyl phosphate. Reaction R01061 (HPOKI422_04825, HPOKI422_07140), as in step 3 of module M00165.
Step 7: 3-Phospho-D-glyceroyl phosphate <=> 3-Phospho-D-glycerate. Reaction R01512 (pgk), as in step 2 of module M00165.
Step 8: 3-Phospho-D-glycerate <=> 2-Phospho-D-glycerate. 2-Phospho-D-glycerate <=> 3-Phospho-D-glycerate (R01518, EC 5.4.2.12). Catalysed by 2,3-bisphosphoglycerate-independent phosphoglycerate mutase: HPOKI422_05115.
Step 9: 2-Phospho-D-glycerate <=> Phosphoenolpyruvate. 2-Phospho-D-glycerate <=> Phosphoenolpyruvate + H2O (R00658, EC 4.2.1.11). Catalysed by enolase 1/2/3: eno (HPOKI422_01065).
Step 10: Phosphoenolpyruvate <=> Pyruvate. Reaction R00200. No gene is listed for this step.

## C5 isoprenoid biosynthesis, non-mevalonate pathway (module M00096, partly present)
Step 1: D-Glyceraldehyde 3-phosphate + Pyruvate <=> 1-Deoxy-D-xylulose 5-phosphate. Pyruvate + D-Glyceraldehyde 3-phosphate <=> 1-Deoxy-D-xylulose 5-phosphate + CO2 (R05636, EC 2.2.1.7). Catalysed by 1-deoxy-D-xylulose-5-phosphate synthase: HPOKI422_02035.
Step 2: 1-Deoxy-D-xylulose 5-phosphate <=> 2-C-Methyl-D-erythritol 4-phosphate. 2-C-Methyl-D-erythritol 4-phosphate + NADP+ <=> 1-Deoxy-D-xylulose 5-phosphate + NADPH + H+ (R05688, EC 1.1.1.267). Catalysed by 1-deoxy-D-xylulose-5-phosphate reductoisomerase: HPOKI422_01375.
Step 3: 2-C-Methyl-D-erythritol 4-phosphate <=> 4-(Cytidine 5'-diphospho)-2-C-methyl-D-erythritol. 2-C-Methyl-D-erythritol 4-phosphate + CTP <=> 4-(Cytidine 5'-diphospho)-2-C-methyl-D-erythritol + Diphosphate (R05633, EC 2.7.7.60). Catalysed by 2-C-methyl-D-erythritol 4-phosphate cytidylyltransferase / 2-C-methyl-D-erythritol 2,4-cyclodiphosphate synthase: HPOKI422_02435.
Step 4: 4-(Cytidine 5'-diphospho)-2-C-methyl-D-erythritol <=> 2-Phospho-4-(cytidine 5'-diphospho)-2-C-methyl-D-erythritol. 4-(Cytidine 5'-diphospho)-2-C-methyl-D-erythritol + ATP <=> 2-Phospho-4-(cytidine 5'-diphospho)-2-C-methyl-D-erythritol + ADP (R05634, EC 2.7.1.148). Catalysed by 4-diphosphocytidyl-2-C-methyl-D-erythritol kinase: HPOKI422_07315.
Step 5: 2-Phospho-4-(cytidine 5'-diphospho)-2-C-methyl-D-erythritol <=> 2-C-Methyl-D-erythritol 2,4-cyclodiphosphate. 2-Phospho-4-(cytidine 5'-diphospho)-2-C-methyl-D-erythritol <=> 2-C-Methyl-D-erythritol 2,4-cyclodiphosphate + CMP (R05637, EC 4.6.1.12). Catalysed by 2-C-methyl-D-erythritol 4-phosphate cytidylyltransferase / 2-C-methyl-D-erythritol 2,4-cyclodiphosphate synthase: HPOKI422_02435.
